Path2Models BMID000000140575: D-Alanine metabolism
Organism: Cryptobacterium curtum (strain ATCC 700683 / DSM 15641 / 12-3)
2 reactions and 5 genes.
The model assigns no subsystems; reactions are grouped by the KEGG pathway of their KEGG reaction, so a group may be only a fragment of its pathway. Arrows are two-way because the pipeline did not curate directions.

1. D-alanine:D-alanine ligase (ADP-forming) (MNXR614_i), EC 6.3.2.4
   H(+) + D-alanyl-D-alanine + ADP + phosphate <-> 2 D-alanine zwitterion + ATP  (intracellular)
   Genes: Ccur_03490 or Ccur_14120 or MetaCyc_GH4Z_1413_MONOMER

2. alanine racemase (MNXR626_i), EC 5.1.1.1
   D-alanine zwitterion <-> L-alanine zwitterion  (intracellular)
   Genes: Ccur_01510 or MetaCyc_GH4Z_152_MONOMER

Genes: Ccur_03490, Ccur_14120, MetaCyc_GH4Z_1413_MONOMER, Ccur_01510, MetaCyc_GH4Z_152_MONOMER